Vitamin B12 metabolism in Ureaplasma urealyticum 2608
Subsystem of AGORA2 Ureaplasma urealyticum 2608, a genome-scale metabolic model of Ureaplasma urealyticum 2608, version 2.01. It holds 6 reactions.

reaction | equation | compartment | EC | gene rule | PMID
Cobinamide adenyltransferase | ATP + Cobinamide + proton <=> Adenosyl cobinamide + triphosphate(5-) | cytosol | 2.5.1.17 | - | -
Adenosyl cobinamide kinase | Adenosyl cobinamide + ATP => Adenosyl cobinamide phosphate + ADP + proton | cytosol | 2.7.1.156 | - | -
Adenosyl cobinamide phosphate guanyltransferase | Adenosyl cobinamide phosphate + GTP + proton => Adenosine-GDP-cobinamide + Diphosphate | cytosol | 2.7.1.156 | - | -
Adenosylcobalamin 5-phosphate synthase | Adenosine-GDP-cobinamide + N1-(alpha-D-ribosyl)-5,6-dimethylbenzimidazole => Adenosylcobalamin + GMP + proton | cytosol | 3.1.3.73 | - | -
Oxygen Independent coproporphyrinogen-III oxidase | 2 S-Adenosyl-L-methionine + Coproporphyrinogen III => 2 Carbon dioxide + 2 5-Deoxyadenosine + 2 L-methionine + Protoporphyrinogen IX | cytosol | 1.3.99.22 | - | -
alpha-ribazole 5-phosphate phosphatase | N1-(5-Phospho-alpha-D-ribosyl)-5,6-dimethylbenzimidazole + Water => hydrogenphosphate + N1-(alpha-D-ribosyl)-5,6-dimethylbenzimidazole | cytosol | 3.1.3.- | - | -